Bacillota_E_sp_3 (MetabioinfomicsLab/Sanguineti_2025_code): glucosinolate biosynthesis from dihomomethionine
Organism: an organism or community that the file does not name
6 reactions and 2 genes.

1. L-Cysteine hydrogen-sulfide-lyase (deaminating; pyruvate-forming) (rxn00566_c0), EC 4.4.1.1, 4.2.1.15
   H2O + L-Cysteine → H+ + NH3 + Pyruvate + H2S  (cytosol)
   Genes: mca_mca_bin_173119_contig_155851_1370_2533

2. L-Cystine L-Cysteine-lyase (deaminating) (rxn01735_c0), EC 4.4.1.1, 4.2.1.15
   H2O + L-Cystine ⇌ NH3 + Pyruvate + Thiocysteine  (cytosol)
   Genes: mca_mca_bin_173119_contig_155851_1370_2533

3. Cystathionine L-homocysteine-lyase (deaminating) (rxn00950_c0), EC 4.4.1.8, 4.4.1.13
   H2O + Cystathionine → NH3 + Pyruvate + Homocysteine  (cytosol)
   Genes: mca_mca_bin_173119_contig_155851_1358_2539

4. Selenocystathionine L-homocysteine-lyase (deaminating) (rxn03379_c0), EC 4.4.1.8, 4.4.1.13
   H2O + Selenocystathionine → NH3 + Pyruvate + Selenohomocysteine  (cytosol)
   Genes: mca_mca_bin_173119_contig_155851_1358_2539

5. RS-CH2-CH(NH3+)COO- thiol-lyase (deaminating) (rxn06404_c0), EC 4.4.1.8, 4.4.1.13
   H2O + H+ + S-Aryl-L-cysteine → NH3 + Pyruvate + RSH  (cytosol)
   Genes: mca_mca_bin_173119_contig_155851_1358_2539

6. L-cystathionine L-homocysteine-lyase (deaminating; pyruvate-forming) (rxn15166_c0), EC 4.4.1.8, 4.4.1.13
   H2O + (2R)-2-azaniumyl-4-{[(2R)-2-azaniumyl-2-carboxylatoethyl]sulfanyl}butanoate → NH3 + Pyruvate + Homocysteine  (cytosol)
   Genes: mca_mca_bin_173119_contig_155851_1358_2539